One subsystem of 1382922.3 (emmamglass/PATHGENN), a genome-scale metabolic model of Helicobacter pylori oki128: 7 reactions and 9 genes.
The model file names no subsystems; reactions are grouped by the subsystem or pathway that their identifiers have in BiGG, VMH, KEGG or MetaCyc, so a group may be only a fragment of its pathway.
Identifiers like heg:HPGAM_05710 are KEGG genes, often of other species, which seem to stand in for this genome's matching genes.

- 2-Oxobutyrate + CoA + 2 Oxidizedferredoxin ⇌ Propionyl-CoA + CO2 + H+ + 2 Reducedferredoxin in the cytosol. 2-oxobutanoate:ferredoxin 2-oxidoreductase (CoA-propanoylating) (EC 1.2.7.1, 1.2.7.2), encoded by heg:HPGAM_05710 or hef:HPF16_1052 or hhp:HPSH112_05500 or hpyd:HPOKI128_05245.
- CoA + Propionyladenylate ⇌ AMP + H+ + Propionyl-CoA in the cytosol. Propionyladenylate:Coa Propionyltransferase (EC 6.2.1.1, 6.2.1.17), encoded by hpyd:HPOKI128_02110 or lok:Loa_02491.
- Phosphate + Propionyl-CoA ⇌ CoA + Propionyl phosphate in the cytosol. PTAALT-RXN (EC 2.3.1.-, 2.3.1.222, 2.3.1.8), encoded by hpyd:HPOKI128_04340.
- ATP + Propionate ⇌ Propionyl phosphate + ADP in the cytosol. ATP:propanoate phosphotransferase (EC 2.7.2.1, 2.7.2.15), encoded by hpyd:HPOKI128_04335.
- cis-2-Methylaconitate + H2O ⇌ Methylisocitrate in the cytosol. 2-Methylisocitrate Dehydratase (EC 4.2.1.99), encoded by hpyd:HPOKI128_03720.
- Propionate + ATP → Propionyladenylate + PPi in the cytosol. ATP:propanoate adenyltransferase (EC 6.2.1.1, 6.2.1.17), encoded by hpyd:HPOKI128_02110 or lok:Loa_02491.
- Acetate + Acetoacetyl-CoA → Acetyl-CoA + Acetoacetate in the cytosol. Acetoacetyl-CoA:acetate CoA-transferase (EC 2.8.3.-, 2.8.3.8), no gene assigned.

Subsystem: Propanoate metabolism